Fructose and mannose metabolism in Ligilactobacillus salivarius
Subsystem of Lactobacillus salivarius strain KLA006 (Tjmoutinho/Lactobacillus), a genome-scale metabolic model of Ligilactobacillus salivarius. It holds 10 reactions and 12 genes.
The model file names no subsystems; reactions are grouped by the subsystem or pathway that their identifiers have in BiGG, VMH, KEGG or MetaCyc, so a group may be only a fragment of its pathway.

reaction | equation | compartment | EC | gene rule | PMID
rxn03886_c: D-sorbitol-6-phosphate:NAD 2-oxidoreductase | NAD + Sorbitol 6-phosphate ⇌ NADH + H+ + D-fructose-6-phosphate | cytosol | 1.1.1.140 | 1624__SBML_DOTWSBML_DOT__peg_._1590 or 1624__SBML_DOTWSBML_DOT__peg_._1590 | -
rxn02262_c: ATP:6-deoxy-L-galactose 1-phosphotransferase | ATP + L-Fucose ⇌ ADP + H+ + L-Fucose 1-phosphate | cytosol | 2.7.1.52 | 1624__SBML_DOTWSBML_DOT__peg_._1177 | -
rxn00627_c: ATP:D-fructose 1-phosphotransferase | ATP + D-Fructose ⇌ ADP + H+ + D-fructose-1-phosphate | cytosol | 2.7.1.3 | 1624__SBML_DOTWSBML_DOT__peg_._1420 | -
rxn01492_c: ATP:D-fructose-1-phosphate 6-phosphotransferase | ATP + D-fructose-1-phosphate ⇌ ADP + H+ + D-fructose-1,6-bisphosphate | cytosol | 2.7.1.56 | 1624__SBML_DOTWSBML_DOT__peg_._1177 or 1624__SBML_DOTWSBML_DOT__peg_._1243 | -
rxn01870_c: D-Fructose 1-phosphate D-glyceraldehyde-3-phosphate-lyase | D-fructose-1-phosphate ⇌ Glycerone-phosphate + D-Glyceraldehyde | cytosol | 4.1.2.13 | 1624__SBML_DOTWSBML_DOT__peg_._872 | -
rxn01621_c: L-Rhamnulose-1-phosphate lactaldehyde-lyase | L-Rhamnulose 1-phosphate ⇌ Glycerone-phosphate + L-Lactaldehyde | cytosol | 4.1.2.19 | 1624__SBML_DOTWSBML_DOT__peg_._2261 or (1624__SBML_DOTWSBML_DOT__peg_._1278 or 1624__SBML_DOTWSBML_DOT__peg_._1555) | -
rxn00780_c: ATP:D-glyceraldehyde 3-phosphotransferase | ATP + D-Glyceraldehyde ⇌ ADP + H+ + Glyceraldehyde3-phosphate | cytosol | 2.7.1.28 | 1624__SBML_DOTWSBML_DOT__peg_._1457 | -
rxn01761_c: L-Rhamnose ketol-isomerase | L-Rhamnose ⇌ L-Rhamnulose | cytosol | 5.3.1.14 | 1624__SBML_DOTWSBML_DOT__peg_._2262 or 1624__SBML_DOTWSBML_DOT__peg_._2262 | -
rxn02161_c: ATP:L-rhamnulose 1-phosphotransferase | ATP + L-Rhamnulose ⇌ ADP + H+ + L-Rhamnulose 1-phosphate | cytosol | 2.7.1.5 | 1624__SBML_DOTWSBML_DOT__peg_._2264 | -
rxn01329_c: D-Mannose 6-phosphate 1,6-phosphomutase | D-mannose-6-phosphate ⇌ D-Mannose1-phosphate | cytosol | 5.4.2.8 | 1624__SBML_DOTWSBML_DOT__peg_._1076 | -